Cardiolipin Biosynthesis CL(a-13:0/i-19:0/i-20:0/i-15:0) (SMP0047773, PW048679)

Organism: Homo sapiens
Category: Disease

Summary:
Cardiolipin (CL) is an important component of the inner mitochondrial membrane where it constitutes about 20% of the total lipid composition. It is essential for the optimal function of numerous enzymes that are involved in mitochondrial energy metabolism. (Wikipedia) Cardiolipin biosynthesis occurs mainly in the mitochondria, but there also exists an alternative synthesis route for CDP-diacylglycerol that takes place in the endoplasmic reticulum. This second route may supplement this pathway. All membrane-localized enzymes are coloured dark green in the image. First, dihydroxyacetone phosphate (or glycerone phosphate) from glycolysis is used by the cytosolic enzyme glycerol-3-phosphate dehydrogenase [NAD(+)] to synthesize sn-glycerol 3-phosphate. Second, the mitochondrial outer membrane enzyme glycerol-3-phosphate acyltransferase esterifies an acyl-group to the sn-1 position of sn-glycerol 3-phosphate to form 1-acyl-sn-glycerol 3-phosphate (lysophosphatidic acid or LPA). Third, the enzyme 1-acyl-sn-glycerol-3-phosphate acyltransferase converts LPA into phosphatidic acid (PA or 1,2-diacyl-sn-glycerol 3-phosphate) by esterifying an acyl-group to the sn-2 position of the glycerol backbone. PA is then transferred to the inner mitochondrial membrane to continue cardiolipin synthesis. Fourth, magnesium-dependent phosphatidate cytidylyltransferase catalyzes the conversion of PA into CDP-diacylglycerol. Fifth, CDP-diacylglycerol--glycerol-3-phosphate 3-phosphatidyltransferase synthesizes phosphatidylglycerophosphate (PGP). Sixth, phosphatidylglycerophosphatase and protein-tyrosine phosphatase dephosphorylates PGP to form phosphatidylglycerol (PG). Last, cardiolipin synthase catalyzes the synthesis of cardiolipin by transferring a phosphatidyl group from a second CDP-diacylglycerol to PG. It requires a divalent metal cation cofactor. Newly synthesized cardiolipins undergo remodeling, a process carried out by the enzyme tafazzin. A mutated tafazzin gene disrupts this post-synthetic remodeling and causes Barth syndrome (BTHS), an X-linked human disease (PMID: 16973164). BTHS patients seem to lack acyl specificity and consequently, many potential cardiolipin species can exist (PMID: 16226238).

Steps:
1. NADH + Dihydroxyacetone phosphate + Hydrogen Ion => NAD + Glycerol 3-phosphate; catalyst: Glycerol-3-phosphate dehydrogenase [NAD(+)], cytoplasmic (GPD1)
2. Anteisotridecanoyl-CoA + Glycerol 3-phosphate => Coenzyme A + LPA(a-13:0/0:0); catalyst: Glycerol-3-phosphate acyltransferase 1, mitochondrial (GPAM)
3. LPA(a-13:0/0:0) + Isononadecanoyl-CoA => Coenzyme A + PA(a-13:0/i-19:0); catalyst: 1-acyl-sn-glycerol-3-phosphate acyltransferase epsilon (AGPAT5)
4. Cytidine triphosphate + PA(a-13:0/i-19:0) => CDP-DG(a-13:0/i-19:0) + Pyrophosphate; catalyst: Phosphatidate cytidylyltransferase 2 (CDS2); EC 2.7.7.41
5. CDP-DG(a-13:0/i-19:0) + Glycerol 3-phosphate => Cytidine monophosphate + PGP(a-13:0/i-19:0); catalyst: CDP-diacylglycerol--glycerol-3-phosphate 3-phosphatidyltransferase, mitochondrial (PGS1); EC 2.7.8.5
6. Water + PGP(a-13:0/i-19:0) => PG(a-13:0/i-19:0) + Phosphate; catalyst: Phosphatidylglycerophosphatase and protein-tyrosine phosphatase 1 (PTPMT1)
7. PG(a-13:0/i-19:0) + CDP-DG(i-20:0/i-15:0) => Cytidine monophosphate + CL(a-13:0/i-19:0/i-20:0/i-15:0); catalyst: Cardiolipin synthase (CRLS1)

Linked pathways:
Glycolysis via Dihydroxyacetone phosphate

Proteins:
Phosphatidate cytidylyltransferase 2 (CDS2, O95674); Cardiolipin synthase (CRLS1, Q9UJA2); CDP-diacylglycerol--glycerol-3-phosphate 3-phosphatidyltransferase, mitochondrial (PGS1, Q32NB8); Glycerol-3-phosphate acyltransferase 1, mitochondrial (GPAM, Q9HCL2); Glycerol-3-phosphate dehydrogenase [NAD(+)], cytoplasmic (GPD1, P21695); Phosphatidylglycerophosphatase and protein-tyrosine phosphatase 1 (PTPMT1, Q8WUK0); 1-acyl-sn-glycerol-3-phosphate acyltransferase epsilon (AGPAT5, Q9NUQ2)

Metabolites:
Anteisotridecanoyl-CoA; CDP-DG(a-13:0/i-19:0); CDP-DG(i-20:0/i-15:0); CL(a-13:0/i-19:0/i-20:0/i-15:0); Coenzyme A; Cytidine monophosphate; Cytidine triphosphate; Dihydroxyacetone phosphate; Glycerol 3-phosphate; Hydrogen Ion; Isononadecanoyl-CoA; LPA(a-13:0/0:0); NAD; NADH; PA(a-13:0/i-19:0); PG(a-13:0/i-19:0); PGP(a-13:0/i-19:0); Phosphate; Pyrophosphate; Water

References:
PMID 16678169, PMID 21173190, PMID 22409430, PMID 18238778, PMID 16460752, PMID 24549054, PMID 7772607, PMID 14702039, PMID 17974005